One subsystem of Path2Models BMID000000141322, a genome-scale metabolic model of Rickettsia australis (strain Cutlack): 1 reaction and 1 gene.
The model assigns no subsystems; reactions are grouped by the KEGG pathway of their KEGG reaction, so a group may be only a fragment of its pathway. Arrows are two-way because the pipeline did not curate directions.

1. dTDP-6-deoxy-L-talose:NADP+ 4-oxidoreductase, EC 1.1.1.133, 1.1.1.134
   H(+) + dTDP-4-dehydro-6-deoxy-L-mannose(2-) + NADPH ⇌ NADP(+) + dTDP-6-deoxy-beta-L-mannose  (intracellular)
   Genes: MC5_05590
   KEGG R02776, R02777

Subsystem: Polyketide sugar unit biosynthesis